# Cardiolipin Biosynthesis CL(18:0/20:0/20:1(11Z)/20:1(11Z)) (SMP0081487, PW082503)

Organism: Arabidopsis thaliana
Category: Metabolic

## Steps
1. NADH + Dihydroxyacetone phosphate + Hydrogen Ion => NAD + Glycerol 3-phosphate; catalysed by Glycerol-3-phosphate dehydrogenase [NAD(+)], chloroplastic (DHAPRD)
2. Stearoyl-CoA + Glycerol 3-phosphate => Coenzyme A + LPA(18:0/0:0); catalysed by glycerol-3-phosphate acyltransferase 1 (GPAT1)
3. Eicosanoyl-CoA + LPA(18:0/0:0) => Coenzyme A + PA(18:0/20:0); catalysed by 1-acyl-sn-glycerol-3-phosphate acyltransferase 3 (LPAT3)
4. Transport: PA(18:0/20:0) [Mitochondrial Outer Membrane] => PA(18:0/20:0) [Mitochondrial Inner Membrane]
5. PA(18:0/20:0) + Cytidine triphosphate => CDP-DG(18:0/20:0) + Pyrophosphate; catalysed by Phosphatidate cytidylyltransferase 1 (CDS1); EC 2.7.7.41
6. CDP-DG(18:0/20:0) + Glycerol 3-phosphate => Cytidine monophosphate + PGP(18:0/20:0); catalysed by CDP-diacylglycerol--glycerol-3-phosphate 3-phosphatidyltransferase 1, chloroplastic (PGP1); EC 2.7.8.5
7. Water + PGP(18:0/20:0) => PG(18:0/20:0) + Phosphate; catalysed by Putative dual specificity protein phosphatase DSP8 (AT2G35680)
8. PG(18:0/20:0) + CDP-DG(20:1(11Z)/20:1(11Z)) => Cytidine monophosphate + CL(18:0/20:0/20:1(11Z)/20:1(11Z)); catalysed by Cardiolipin synthase (CMP-forming), mitochondrial (CLS)

## Linked pathways
Glycolysis via Dihydroxyacetone phosphate

## Proteins
Cardiolipin synthase (CMP-forming), mitochondrial (CLS, Q93YW7); Phosphatidate cytidylyltransferase 1 (CDS1, O04928); 1-acyl-sn-glycerol-3-phosphate acyltransferase 3 (LPAT3, Q9SYC8); Putative dual specificity protein phosphatase DSP8 (AT2G35680, Q9ZQP1); glycerol-3-phosphate acyltransferase 1 (GPAT1, Q9SHJ5); CDP-diacylglycerol--glycerol-3-phosphate 3-phosphatidyltransferase 1, chloroplastic (PGP1, O80952); Glycerol-3-phosphate dehydrogenase [NAD(+)] 1, chloroplastic (DHAPRD, Q9SCX9)

## Metabolites
CDP-DG(18:0/20:0); CDP-DG(20:1(11Z)/20:1(11Z)); CL(18:0/20:0/20:1(11Z)/20:1(11Z)); Coenzyme A; Cytidine monophosphate; Cytidine triphosphate; Dihydroxyacetone phosphate; Eicosanoyl-CoA; Glycerol 3-phosphate; Hydrogen Ion; LPA(18:0/0:0); NAD; NADH; PA(18:0/20:0); PG(18:0/20:0); PGP(18:0/20:0); Phosphate; Pyrophosphate; Stearoyl-CoA; Water

## Description
Cardiolipin (CL) is an important component of the inner mitochondrial membrane, and it is essential for the optimal function of numerous enzymes that are involved in mitochondrial energy metabolism (Wikipedia). Cardiolipin biosynthesis occurs mainly in the mitochondria. All membrane-localized enzymes are coloured dark green in the image. First, dihydroxyacetone phosphate (or glycerone phosphate) from glycolysis is used by the chloroplastic enzyme glycerol-3-phosphate dehydrogenase [NAD(+)] to synthesize sn-glycerol 3-phosphate. Second, the mitochondrial enzyme glycerol-3-phosphate acyltransferase esterifies an acyl-group to the sn-1 position of sn-glycerol 3-phosphate to form 1-acyl-sn-glycerol 3-phosphate (lysophosphatidic acid or LPA). Third, the enzyme 1-acyl-sn-glycerol-3-phosphate acyltransferase converts LPA into phosphatidic acid (PA or 1,2-diacyl-sn-glycerol 3-phosphate) by esterifying an acyl-group to the sn-2 position of the glycerol backbone. PA is then transferred to the inner mitochondrial membrane to continue cardiolipin synthesis. Fourth, magnesium-dependent phosphatidate cytidylyltransferase catalyzes the conversion of PA into CDP-diacylglycerol. Fifth, CDP-diacylglycerol--glycerol-3-phosphate 3-phosphatidyltransferase synthesizes phosphatidylglycerophosphate (PGP). Sixth, phosphatidylglycerophosphatase and protein-tyrosine phosphatase dephosphorylates PGP to form phosphatidylglycerol (PG). Last, cardiolipin synthase catalyzes the synthesis of cardiolipin by transferring a phosphatidyl group from a second CDP-diacylglycerol to PG. It requires a divalent metal cation cofactor.